Organism: Homo sapiens
Category: Metabolic

Summary:
A triglyceride (TG, triacylglycerol, TAG, or triacylglyceride) is an ester derived from glycerol and three fatty acids. Triglycerides are the main constituents of body fat in humans and other animals, as well as vegetable fat. They are also present in the blood to enable the bidirectional transference of adipose fat and blood glucose from the liver, and are a major component of human skin oils. (Wikipedia) De novo biosynthesis of triglycerides is also known as the phosphatidic acid pathway, and it is mainly associated with the liver and adipose tissue. All membrane-localized enzymes are coloured dark green in the image. First, dihydroxyacetone phosphate (or glycerone phosphate) from glycolysis is used by the cytosolic enzyme glycerol-3-phosphate dehydrogenase [NAD(+)] to synthesize sn-glycerol 3-phosphate. Second, the mitochondrial outer membrane enzyme glycerol-3-phosphate acyltransferase esterifies an acyl-group to the sn-1 position of sn-glycerol 3-phosphate to form 1-acyl-sn-glycerol 3-phosphate (lysophosphatidic acid or LPA). The next three steps are localized to the endoplasmic reticulum membrane. The enzyme 1-acyl-sn-glycerol-3-phosphate acyltransferase converts LPA into phosphatidic acid (1,2-diacyl-sn-glycerol 3-phosphate) by esterifying an acyl-group to the sn-2 position of the glycerol backbone. Next, magnesium-dependent phosphatidate phosphatase catalyzes the conversion of phosphatidic acid into diacylglycerol. Last, the enzyme diacylglycerol O-acyltransferase synthesizes triacylglycerol from diacylglycerol and a fatty acyl-CoA.

Proteins:
Glycerol-3-phosphate acyltransferase 1, mitochondrial (GPAM, Q9HCL2); Glycerol-3-phosphate dehydrogenase [NAD(+)], cytoplasmic (GPD1, P21695); 1-acyl-sn-glycerol-3-phosphate acyltransferase alpha (AGPAT1, Q99943); Diacylglycerol O-acyltransferase 1 (DGAT1, O75907); Phosphatidate phosphatase LPIN1 (LPIN1, Q14693)

Metabolites:
Coenzyme A; DG(22:1(13Z)/14:1(9Z)/0:0); Dihydroxyacetone phosphate; Eicosapentaenoyl-CoA; Erucoyl-CoA; Glycerol 3-phosphate; Hydrogen Ion; LPA(22:1(13Z)/0:0); Myristoleoyl-CoA; NAD; NADH; PA(22:1(13Z)/14:1(9Z)); Phosphate; TG(22:1(13Z)/14:1(9Z)/20:5(5Z,8Z,11Z,14Z,17Z)); Water

Reactions and transport:
1. NADH + Dihydroxyacetone phosphate + Hydrogen Ion => NAD + Glycerol 3-phosphate; enzyme: Glycerol-3-phosphate dehydrogenase [NAD(+)], cytoplasmic (GPD1)
2. Glycerol 3-phosphate + Erucoyl-CoA => Coenzyme A + LPA(22:1(13Z)/0:0); enzyme: Glycerol-3-phosphate acyltransferase 1, mitochondrial (GPAM)
3. LPA(22:1(13Z)/0:0) + Myristoleoyl-CoA => Coenzyme A + PA(22:1(13Z)/14:1(9Z)); enzyme: 1-acyl-sn-glycerol-3-phosphate acyltransferase alpha (AGPAT1)
4. PA(22:1(13Z)/14:1(9Z)) + Water => Phosphate + DG(22:1(13Z)/14:1(9Z)/0:0); enzyme: Phosphatidate phosphatase LPIN1 (LPIN1)
5. Eicosapentaenoyl-CoA + DG(22:1(13Z)/14:1(9Z)/0:0) => Coenzyme A + TG(22:1(13Z)/14:1(9Z)/20:5(5Z,8Z,11Z,14Z,17Z)); enzyme: Diacylglycerol O-acyltransferase 1 (DGAT1)

Linked pathways:
Glycolysis via Dihydroxyacetone phosphate

References:
PMID 18238778, PMID 21873652, PMID 16214399, PMID 8944226, PMID 24549054, PMID 7772607, PMID 14702039, PMID 17974005

Pathway: De Novo Triacylglycerol Biosynthesis TG(22:1(13Z)/14:1(9Z)/20:5(5Z,8Z,11Z,14Z,17Z)) (SMP0023508, PW024383)